One subsystem of Path2Models BMID000000141505, a genome-scale metabolic model of Citrobacter koseri (strain ATCC BAA-895 / CDC 4225-83 / SGSC4696): 1 reaction and 2 genes.
The model assigns no subsystems; reactions are grouped by the KEGG pathway of their KEGG reaction, so a group may be only a fragment of its pathway. Arrows are two-way because the pipeline did not curate directions.

1. dTDPglucose 4,6-hydro-lyase, EC 4.2.1.46
   H2O + dTDP-4-dehydro-6-deoxy-alpha-D-glucose <=> dTDP-alpha-D-glucose  (intracellular)
   Genes: rffG or MetaCyc_GJ8L_129_MONOMER
   KEGG R06513

Subsystem: Biosynthesis of vancomycin group antibiotics